One subsystem of EMBL GEMs Clostridium butyricum KNU L09, a genome-scale metabolic model of Clostridium butyricum KNU L09: 4 reactions and 6 genes.
The model file names no subsystems; reactions are grouped by the subsystem or pathway that their identifiers have in BiGG, VMH, KEGG or MetaCyc, so a group may be only a fragment of its pathway.

- L-Aspartate 4-semialdehyde + H+ + NADPH + Putrescine -> H2O + NADP+ + Carboxyspermidine in the cytosol. Carboxyspermidine dehydrogenase (EC 1.5.1.43), encoded by WP_002579269.1.
- H+ + Carboxyspermidine -> CO2 + Spermidine in the cytosol. Carboxynorspermidine decarboxylase (EC 4.1.1.96), encoded by WP_002579270.1.
- Glyceraldehyde 3-phosphate + L-Glutamine + Alpha-D-Ribose 5-phosphate -> L-Glutamate + H+ + 3 H2O + Phosphate + Pyridoxal 5'-phosphate in the cytosol. Pyridoxal-5-phosphate synthase, encoded by pdxS and pdxT.
- N2-Acetyl-L-ornithine + L-Glutamate <-> N-Acetyl-L-glutamate + Ornithine in the cytosol. Ornithine transacetylase (EC 2.3.1.35), encoded by argJ or WP_058142207.1.

Subsystem: Amino Acid Metabolism